Lactobacillus kisonensis F0435 (Tjmoutinho/Lactobacillus): Folate biosynthesis
Organism: Lentilactobacillus kisonensis F0435
9 reactions and 7 genes.
The model file names no subsystems; reactions are grouped by the subsystem or pathway that their identifiers have in BiGG, VMH, KEGG or MetaCyc, so a group may be only a fragment of its pathway.

1. 2-amino-4-hydroxy-6-hydroxymethyl-7,8-dihydropteridine-diphosphate:4-aminobenzoate 2-amino-4-hydroxydihydropteridine-6-methenyltransferase (rxn02201_c), EC 2.5.1.15
   ABEE + 2-Amino-4-hydroxy-6-hydroxymethyl-7-8-dihydropteridinediphosphate -> PPi + H+ + Dihydropteroate  (cytosol)
   Genes: 797516_._3_._peg_._1448 or 797516_._3_._peg_._1144

2. 2-amino-4-hydroxy-6-hydroxymethyl-7,8-dihydropteridine:4-aminobenzoate 2-amino-4-hydroxydihydropteridine-6-methenyltransferase (rxn02200_c), EC 2.5.1.15
   ABEE + 6-hydroxymethyl dihydropterin <-> H2O + Dihydropteroate  (cytosol)
   Genes: 797516_._3_._peg_._1448 or 797516_._3_._peg_._1144

3. 7,8-dihydropteroate:L-glutamate ligase (ADP-forming) (rxn01603_c), EC 6.3.2.12, 6.3.2.17
   ATP + L-Glutamate + Dihydropteroate -> ADP + Phosphate + H+ + Dihydrofolate  (cytosol)
   Genes: (797516_._3_._peg_._1447 or 797516_._3_._peg_._2571) and (797516_._3_._peg_._1447 or 797516_._3_._peg_._2571)

4. 2-amino-4-hydroxy-6-(D-erythro-1,2,3-trihydroxypropyl)-7,8-dihydropteridine glycolaldehyde-lyase (rxn02504_c), EC 4.1.2.25
   Dihydroneopterin <-> Glycolaldehyde + 6-hydroxymethyl dihydropterin  (cytosol)
   Genes: 797516_._3_._peg_._1445

5. GTP 8,9-hydrolase (rxn00302_c), EC 3.5.4.16
   H2O + GTP -> Formamidopyrimidine nucleoside triphosphate  (cytosol)
   Genes: 797516_._3_._peg_._1446 or 797516_._3_._peg_._170

6. formamidopyrimidine nucleoside triphosphate amidohydrolase (rxn03419_c), EC 3.5.4.16
   H2O + Formamidopyrimidine nucleoside triphosphate <-> Formate + H+ + 2,5-Diaminopyrimidine nucleoside triphosphate  (cytosol)
   Genes: 797516_._3_._peg_._1446 or 797516_._3_._peg_._170

7. 2,5-Diaminopyrimidine nucleoside triphosphate mutase (rxn03421_c), EC 3.5.4.16
   2,5-Diaminopyrimidine nucleoside triphosphate <-> 2,5-Diamino-6-(5'-triphosphoryl-3',4'-trihydroxy-2'-oxopentyl)- amino-4-oxopyrimidine  (cytosol)
   Genes: 797516_._3_._peg_._1446 or 797516_._3_._peg_._170

8. 2-Amino-4-hydroxy-6-(erythro-1,2,3-trihydroxypropyl) dihydropteridine triphosphate hydrolase (rxn03174_c), EC 3.5.4.16
   2,5-Diamino-6-(5'-triphosphoryl-3',4'-trihydroxy-2'-oxopentyl)- amino-4-oxopyrimidine -> H2O + 7,8-Dihydroneopterin 3'-triphosphate  (cytosol)
   Genes: 797516_._3_._peg_._1446 or 797516_._3_._peg_._170

9. Tetrahydrofolate:L-glutamate gamma-ligase (ADP-forming) (rxn00689_c), EC 6.3.2.17
   ATP + L-Glutamate + Tetrahydrofolate -> ADP + Phosphate + H+ + THF-L-glutamate  (cytosol)
   Genes: (797516_._3_._peg_._1447 or 797516_._3_._peg_._2571) and (797516_._3_._peg_._1447 or 797516_._3_._peg_._2571)

Genes: 797516_._3_._peg_._1448, 797516_._3_._peg_._1144, 797516_._3_._peg_._1445, 797516_._3_._peg_._1446, 797516_._3_._peg_._170, 797516_._3_._peg_._1447, 797516_._3_._peg_._2571